Purine metabolism in Paenibacillus mucilaginosus 3016
Subsystem of Path2Models BMID000000141489, a genome-scale metabolic model of Paenibacillus mucilaginosus 3016. It holds 83 reactions and 69 genes.
The model assigns no subsystems; reactions are grouped by the KEGG pathway of their KEGG reaction, so a group may be only a fragment of its pathway. Arrows are two-way because the pipeline did not curate directions.

1. ATP:pyruvate 2-O-phosphotransferase (MNXR4545_i), EC 2.7.1.40
   pyruvate + ATP <=> H(+) + ADP + phosphoenolpyruvate  (intracellular)
   Genes: PM3016_1595 or PM3016_418 or PM3016_2820 or PM3016_3027 or PM3016_3832

2. GTP:pyruvate 2-O-phosphotransferase (MNXR59149_i), EC 2.7.1.40
   H(+) + pyruvate + GTP <=> H(+) + GDP(2-) + phosphoenolpyruvate  (intracellular)
   Genes: PM3016_1595 or PM3016_418 or PM3016_2820 or PM3016_3027

3. 2'-Deoxyguanosine 5'-diphosphate:oxidized-thioredoxin 2'-oxidoreductase (MNXR55888_i), EC 1.17.4.1
   thioredoxin + GDP(2-) <=> thioredoxin disulfide + H2O + dGDP  (intracellular)
   Genes: PM3016_1991 or PM3016_6461 or PM3016_6464

4. ATP:dGMP phosphotransferase (MNXR55214_i), EC 2.7.4.12, 2.7.4.8
   dGDP + ADP <=> ATP + dGMP(2-)  (intracellular)
   Genes: PM3016_5250

5. 2'-Deoxyguanosine 5'-monophosphate phosphohydrolase (MNXR3881_i), EC 3.1.3.2, 3.1.3.31, 3.1.3.5, 3.1.3.6, 3.6.1.11
   H2O + dGMP(2-) <=> 2'-deoxyguanosine + phosphate  (intracellular)
   Genes: PM3016_1606

6. Deoxyguanosine:orthophosphate ribosyltransferase (MNXR4525_i), EC 2.4.2.1, 2.4.2.4
   guanine + 2-deoxy-alpha-D-ribose 1-phosphate(2-) <=> 2'-deoxyguanosine + phosphate  (intracellular)
   Genes: PM3016_2950 or PM3016_2951 or PM3016_4693

7. dGTP triphosphohydrolase (MNXR3905_i), EC 3.1.5.1
   H2O + dGTP(3-) <=> H(+) + triphosphate(4-) + 2'-deoxyguanosine  (intracellular)
   Genes: PM3016_295

8. ATP:deoxyguanosine 5'-phosphotransferase (MNXR1527_i), EC 2.7.1.113, 2.7.1.74
   H(+) + dGMP(2-) + ADP <=> ATP + 2'-deoxyguanosine  (intracellular)
   Genes: PM3016_1606

9. 2'-Deoxyguanosine 5'-triphosphate diphosphohydrolase (MNXR3894_i), EC 3.5.4.25, 3.6.1.-, 3.6.1.19, 3.6.1.23, 3.6.1.55, 3.6.1.56
   H2O + dGTP(3-) <=> H(+) + diphosphate(3-) + dGMP(2-)  (intracellular)
   Genes: PM3016_6103

10. 5-phosphoribosylamine:diphosphate phospho-alpha-D-ribosyltransferase (glutamate-amidating) (MNXR55597_i), EC 2.4.2.14
   H2O + L-glutamine zwitterion + 5-phosphoribosyl diphosphate <=> diphosphate(3-) + 5-phosphonato-D-ribosylaminium(1-) + L-glutamate  (intracellular)
   Genes: PM3016_6882

11. Xanthosine-5'-phosphate:L-glutamine amido-ligase (AMP-forming) (MNXR32727_i), EC 6.3.4.1, 6.3.5.2
   H2O + 5'-xanthylate(2-) + ATP + L-glutamine zwitterion <=> 2 H(+) + diphosphate(3-) + GMP(3-) + AMP + L-glutamate  (intracellular)
   Genes: PM3016_526

12. 5'-Phosphoribosylformylglycinamide:L-glutamine amido-ligase (ADP-forming) (MNXR55855_i), EC 6.3.5.3
   H2O + ATP + L-glutamine zwitterion + N(2)-formyl-N(1)-(5-phospho-D-ribosyl)glycinamide(2-) <=> H(+) + 2-(Formamido)-N1-(5-prime-phosphoribosyl)acetamidine + ADP + L-glutamate + phosphate  (intracellular)
   Genes: PM3016_6883 or PM3016_6884 or PM3016_6885

13. 2-(Formamido)-N1-(5-phosphoribosyl)acetamidine cyclo-ligase (ADP-forming) (MNXR55853_i), EC 6.3.3.1
   H(+) + ATP + 2-(Formamido)-N1-(5-prime-phosphoribosyl)acetamidine <=> H(+) + 5-amino-1-(5-phosphonato-D-ribosyl)imidazol-3-ium + ADP + phosphate  (intracellular)
   Genes: PM3016_6881

14. Xanthosine-5'-phosphate:ammonia ligase (AMP-forming) (MNXR2788_i), EC 6.3.4.1, 6.3.5.2
   2 H(+) + diphosphate(3-) + GMP(3-) + AMP <=> NH4(+) + 5'-xanthylate(2-) + ATP  (intracellular)
   Genes: PM3016_526

15. allantoate amidinohydrolase (decarboxylating) (MNXR56553_i), EC 3.5.3.9
   2 H(+) + H2O + allantoate <=> CO(2) + NH4(+) + (S)-2-ureidoglycine  (intracellular)
   Genes: PM3016_3463

16. Urea amidohydrolase (MNXR5297_i), EC 3.5.1.5
   2 H(+) + urea + H2O <=> CO(2) + 2 NH4(+)  (intracellular)
   Genes: PM3016_1089 or PM3016_1090 or PM3016_1091

17. 2-oxo-4-hydroxy-4-carboxy-5-ureidoimidazoline decarboxylase (MNXR60197_i), EC 4.1.1.-, 4.1.1.n1
   H(+) + 5-hydroxy-2-oxo-4-ureido-2,5-dihydro-1H-imidazole-5-carboxylate <=> CO(2) + Allantoin  (intracellular)
   Genes: PM3016_3459

18. Allantoin amidohydrolase (MNXR55024_i), EC 3.5.2.5
   H2O + Allantoin <=> H(+) + allantoate  (intracellular)
   Genes: PM3016_3462

19. Adenine aminohydrolase (MNXR473_i), EC 3.5.4.2
   H(+) + adenine + H2O <=> NH4(+) + hypoxanthine  (intracellular)
   Genes: PM3016_7268

20. Deoxyinosine:orthophosphate ribosyltransferase (MNXR4527_i), EC 2.4.2.1, 2.4.2.4
   hypoxanthine + 2-deoxy-alpha-D-ribose 1-phosphate(2-) <=> phosphate + 2'-deoxyinosine  (intracellular)
   Genes: PM3016_2950 or PM3016_2951 or PM3016_4693

21. IMP:diphosphate phospho-D-ribosyltransferase (MNXR55640_i), EC 2.4.2.8
   hypoxanthine + 5-phosphoribosyl diphosphate <=> diphosphate(3-) + IMP(2-)  (intracellular)
   Genes: PM3016_7123

22. IMP:L-aspartate ligase (GDP-forming) (MNXR54990_i), EC 6.3.4.4
   H(+) + IMP(2-) + L-aspartate(1-) + GTP <=> 2 H(+) + GDP(2-) + N(6)-(1,2-dicarboxylatoethyl)-AMP(4-) + phosphate  (intracellular)
   Genes: PM3016_3243 or PM3016_7461

23. N6-(1,2-dicarboxyethyl)AMP AMP-lyase (fumarate-forming) (MNXR514_i), EC 4.3.2.2
   AMP + fumarate(2-) <=> N(6)-(1,2-dicarboxylatoethyl)-AMP(4-)  (intracellular)
   Genes: PM3016_6887

24. ATP:GMP phosphotransferase (MNXR55568_i), EC 2.7.4.8
   H(+) + GMP(3-) + ATP <=> GDP(2-) + ADP  (intracellular)
   Genes: PM3016_5250

25. polyribonucleotide:phosphate guanylyltransferase (MNXR59154_i), EC 2.7.7.8
   A 3'-phosphopolynucleotide + phosphate <=> GDP(2-) + A 3'-phosphopolynucleotide  (intracellular)
   Genes: PM3016_5106

26. polyribonucleotide:phosphate adenylyltransferase (MNXR59152_i), EC 2.7.7.8
   A 3'-phosphopolynucleotide + phosphate <=> A 3'-phosphopolynucleotide + ADP  (intracellular)
   Genes: PM3016_5106

27. ATP:polynucleotide adenylyltransferase (MNXR59150_i), EC 2.7.7.19, 2.7.7.48, 2.7.7.6
   ATP + A 3'-phosphopolynucleotide <=> diphosphate(3-) + A 3'-phosphopolynucleotide  (intracellular)
   Genes: PM3016_5249 or PM3016_7041 or PM3016_7074 or PM3016_7075 or PM3016_7184

28. GTP:RNA guanylyltransferase (DNA-directed) (MNXR59156_i), EC 2.7.7.48, 2.7.7.6
   A 3'-phosphopolynucleotide + GTP <=> diphosphate(3-) + A 3'-phosphopolynucleotide  (intracellular)
   Genes: PM3016_5249 or PM3016_7041 or PM3016_7074 or PM3016_7075 or PM3016_7184

29. Deoxyadenosine 5'-triphosphate:DNA deoxynucleotidyltransferase (DNA-directed) (MNXR14582_i), EC 2.7.7.7
   diphosphate(3-) + DNA <=> dATP + DNA  (intracellular)
   Genes: PM3016_1590 or PM3016_1620 or PM3016_1929 or PM3016_2 or PM3016_5605 or PM3016_7162 or PM3016_7174

30. ATP:dADP phosphotransferase (MNXR55765_i), EC 2.7.4.6
   ATP + dADP <=> dATP + ADP  (intracellular)
   Genes: PM3016_2820 or PM3016_3027 or PM3016_1595 or PM3016_418

31. dATP:pyruvate 2-O-phosphotransferase (MNXR59224_i), EC 2.7.1.40
   pyruvate + dATP <=> H(+) + dADP + phosphoenolpyruvate  (intracellular)
   Genes: PM3016_1595 or PM3016_418 or PM3016_2820 or PM3016_3027

32. 2'-Deoxyadenosine 5'-diphosphate:oxidized-thioredoxin 2'-oxidoreductase (MNXR55886_i), EC 1.17.4.1
   thioredoxin + ADP <=> thioredoxin disulfide + H2O + dADP  (intracellular)
   Genes: PM3016_1991 or PM3016_6461 or PM3016_6464

33. ATP:dAMP phosphotransferase (MNXR55198_i), EC 2.7.4.11, 2.7.4.3
   dADP + ADP <=> ATP + dAMP  (intracellular)
   Genes: PM3016_7048

34. 2'-Deoxyadenosine 5'-monophosphate phosphohydrolase (MNXR3879_i), EC 3.1.3.5
   H2O + dAMP <=> 2'-deoxyadenosine + phosphate  (intracellular)
   Genes: PM3016_1606

35. Deoxyadenosine:orthophosphate ribosyltransferase (MNXR4523_i), EC 2.4.2.1, 2.4.2.4
   adenine + 2-deoxy-alpha-D-ribose 1-phosphate(2-) <=> 2'-deoxyadenosine + phosphate  (intracellular)
   Genes: PM3016_2950 or PM3016_2951 or PM3016_4693

36. ATP:deoxyadenosine 5'-phosphotransferase (MNXR1405_i), EC 2.7.1.74, 2.7.1.76
   H(+) + dAMP + ADP <=> ATP + 2'-deoxyadenosine  (intracellular)
   Genes: PM3016_1606

37. dGTP:pyruvate 2-O-phosphotransferase (MNXR59293_i), EC 2.7.1.40
   pyruvate + dGTP(3-) <=> H(+) + dGDP + phosphoenolpyruvate  (intracellular)
   Genes: PM3016_1595 or PM3016_418 or PM3016_2820 or PM3016_3027

38. ATP:dGDP phosphotransferase (MNXR55762_i), EC 2.7.4.6
   H(+) + ATP + dGDP <=> dGTP(3-) + ADP  (intracellular)
   Genes: PM3016_2820 or PM3016_3027 or PM3016_1595 or PM3016_418

39. Deoxyguanosine 5'-triphosphate:DNA deoxynucleotidyltransferase (DNA-directed) (MNXR14583_i), EC 2.7.7.7
   diphosphate(3-) + DNA <=> dGTP(3-) + DNA  (intracellular)
   Genes: PM3016_1590 or PM3016_1620 or PM3016_1929 or PM3016_2 or PM3016_5605 or PM3016_7162 or PM3016_7174

40. AMP:diphosphate phospho-D-ribosyltransferase (MNXR54984_i), EC 2.4.2.7, 2.4.2.8
   adenine + 5-phosphoribosyl diphosphate <=> diphosphate(3-) + AMP  (intracellular)
   Genes: PM3016_6014

41. XMP:pyrophosphate phosphoribosyltransferase (MNXR56050_i), EC 2.4.2.22, 2.4.2.8
   9H-xanthine + 5-phosphoribosyl diphosphate <=> diphosphate(3-) + 5'-xanthylate(2-)  (intracellular)
   Genes: PM3016_7123 or PM3016_1968 or PM3016_6480 or PM3016_7430

42. GMP:diphosphate 5-phospho-alpha-D-ribosyltransferase (MNXR55611_i), EC 2.4.2.22, 2.4.2.7, 2.4.2.8
   guanine + 5-phosphoribosyl diphosphate <=> diphosphate(3-) + GMP(3-)  (intracellular)
   Genes: PM3016_7123 or PM3016_1968 or PM3016_6480 or PM3016_7430 or PM3016_6014

43. Guanosine 5'-monophosphate phosphohydrolase (MNXR3882_i), EC 3.1.3.1, 3.1.3.2, 3.1.3.25, 3.1.3.31, 3.1.3.5, 3.1.3.6, 3.6.1.11
   guanosine + phosphate <=> GMP(3-) + H2O  (intracellular)
   Genes: PM3016_1606

44. GTP diphosphohydrolase (diphosphate-forming) (MNXR3897_i), EC 3.5.4.25, 3.6.1.19, 3.6.1.55, 3.6.1.8, 3.6.1.9
   H2O + GTP <=> H(+) + diphosphate(3-) + GMP(3-)  (intracellular)
   Genes: PM3016_6103

45. ATP:sulfate adenylyltransferase (MNXR4764_i), EC 2.7.7.4
   H(+) + ATP + sulfate <=> diphosphate(3-) + adenosine 5'-phosphosulfate  (intracellular)
   Genes: PM3016_7035

46. ATP:adenylylsulfate 3'-phosphotransferase (MNXR513_i), EC 2.7.1.25
   H(+) + 3'-phosphoadenosine-5'-phosphosulfate + ADP <=> adenosine 5'-phosphosulfate + ATP  (intracellular)
   Genes: PM3016_3734

47. Inosine 5'-triphosphate pyrophosphohydrolase (MNXR3904_i), EC 3.6.1.-, 3.6.1.19, 3.6.1.8
   H2O + ITP(3-) <=> H(+) + diphosphate(3-) + IMP(2-)  (intracellular)
   Genes: PM3016_6103

48. Inosine 5'-monophosphate phosphohydrolase (MNXR3873_i), EC 3.1.3.1, 3.1.3.31, 3.1.3.5
   inosine + phosphate <=> IMP(2-) + H2O  (intracellular)
   Genes: PM3016_1606

49. IMP 1,2-hydrolase (decyclizing) (MNXR3099_i), EC 2.1.2.3, 3.5.4.10
   IMP(2-) + H2O <=> 5-formamido-1-(5-phospho-D-ribosyl)imidazole-4-carboxamide(2-)  (intracellular)
   Genes: PM3016_6879

50. 10-Formyltetrahydrofolate:5'-phosphoribosyl-5-amino-4-imidazolecarboxamide formyltransferase (MNXR588_i), EC 2.1.2.3
   10-formyltetrahydrofolate(2-) + 5-amino-1-(5-phospho-D-ribosyl)imidazole-4-carboxamide(2-) <=> 5-formamido-1-(5-phospho-D-ribosyl)imidazole-4-carboxamide(2-) + (6S)-5,6,7,8-tetrahydrofolate  (intracellular)
   Genes: PM3016_6879 or PM3016_3215 or PM3016_6880

51. 5-formaminoimidazole-4-carboxamide-1-beta-D-ribofuranosyl 5'-monophosphate synthetase (MNXR589_i), EC 6.3.4.-
   ATP + 5-amino-1-(5-phospho-D-ribosyl)imidazole-4-carboxamide(2-) + formate <=> 5-formamido-1-(5-phospho-D-ribosyl)imidazole-4-carboxamide(2-) + ADP + phosphate  (intracellular)
   Genes: PM3016_6879

52. 10-Formyltetrahydrofolate:5'-phosphoribosylglycinamide formyltransferase (MNXR2551_i), EC 2.1.2.2
   H(+) + N(2)-formyl-N(1)-(5-phospho-D-ribosyl)glycinamide(2-) + (6S)-5,6,7,8-tetrahydrofolate <=> 10-formyltetrahydrofolate(2-) + N(1)-(5-phospho-D-ribosyl)glycinamide(1-)  (intracellular)
   Genes: PM3016_3215 or PM3016_6880 or PM3016_6879

53. 5-Phospho-D-ribosylamine:glycine ligase (ADP-forming) (MNXR4421_i), EC 6.3.4.13
   H(+) + N(1)-(5-phospho-D-ribosyl)glycinamide(1-) + ADP + phosphate <=> glycine + ATP + 5-phosphonato-D-ribosylaminium(1-)  (intracellular)
   Genes: PM3016_6877

54. 5'-Inosinate phosphoribohydrolase (MNXR56494_i), EC 3.2.2.12
   hypoxanthine + D-ribose 5-phosphate <=> IMP(2-) + H2O  (intracellular)
   Genes: PM3016_7123

55. XTP pyrophosphohydrolase (MNXR3896_i), EC 3.6.1.-, 3.6.1.19
   H(+) + diphosphate(3-) + 5'-xanthylate(2-) <=> XTP(3-) + H2O  (intracellular)
   Genes: PM3016_6103

56. 2'-Deoxyinosine-5'-triphosphate pyrophosphohydrolase (MNXR55792_i), EC 3.6.1.-, 3.6.1.19
   dITP + H2O <=> H(+) + diphosphate(3-) + dIMP  (intracellular)
   Genes: PM3016_6103

57. 1-(5'-Phosphoribosyl)-5-amino-4-imidazolecarboxamide:pyrophosphate phosphoribosyltransferase (MNXR54985_i), EC 2.4.2.7
   5-phosphoribosyl diphosphate + 5-amino-4-imidazolecarboxyamide <=> diphosphate(3-) + 5-amino-1-(5-phospho-D-ribosyl)imidazole-4-carboxamide(2-)  (intracellular)
   Genes: PM3016_6014

58. 1-(5'-Phosphoribosyl)-5-amino-4-(N-succinocarboxamide)-imidazole AMP-lyase (MNXR515_i), EC 4.3.2.2
   (2S)-2-[5-amino-1-(5-O-phosphonato-beta-D-ribosyl)imidazole-4-carboxamido]succinate <=> 5-amino-1-(5-phospho-D-ribosyl)imidazole-4-carboxamide(2-) + fumarate(2-)  (intracellular)
   Genes: PM3016_6887

59. Xanthosine 5'-phosphate phosphohydrolase (MNXR3872_i), EC 3.1.3.5
   H2O + 5'-xanthylate(2-) <=> xanthosine + phosphate  (intracellular)
   Genes: PM3016_1606

60. Xanthosine:orthophosphate ribosyltransferase (MNXR4528_i), EC 2.4.2.-, 2.4.2.1
   9H-xanthine + alpha-D-ribose 1-phosphate(2-) <=> xanthosine + phosphate  (intracellular)
   Genes: PM3016_2950 or PM3016_2951 or PM3016_4693

61. ATP:GDP phosphotransferase (MNXR55757_i), EC 2.7.4.6, 2.7.4.8
   H(+) + GTP + ADP <=> ATP + GDP(2-)  (intracellular)
   Genes: PM3016_2820 or PM3016_3027 or PM3016_1595 or PM3016_418

62. inosine:phosphate alpha-D-ribosyltransferase (MNXR4526_i), EC 2.4.2.1, 2.4.2.15, 2.4.2.44
   hypoxanthine + alpha-D-ribose 1-phosphate(2-) <=> inosine + phosphate  (intracellular)
   Genes: PM3016_2950 or PM3016_2951 or PM3016_4693

63. ATP:D-ribose-5-phosphate diphosphotransferase (MNXR55861_i), EC 2.7.6.1
   H(+) + AMP + 5-phosphoribosyl diphosphate <=> ATP + D-ribose 5-phosphate  (intracellular)
   Genes: PM3016_184 or PM3016_4437

64. D-Ribose 1,5-phosphomutase (MNXR55844_i), EC 5.4.2.2, 5.4.2.7
   alpha-D-ribose 1-phosphate(2-) <=> D-ribose 5-phosphate  (intracellular)
   Genes: PM3016_4694 or PM3016_78

65. ADP-ribose ribophosphohydrolase (MNXR54983_i), EC 3.6.1.-, 3.6.1.13, 3.6.1.21, 3.6.1.53
   H2O + ADP-D-ribose <=> 2 H(+) + AMP + D-ribose 5-phosphate  (intracellular)
   Genes: PM3016_2943

66. 1-(5-Phosphoribosyl)-5-amino-4-carboxyimidazole:L-aspartate ligase (ADP-forming) (MNXR4425_i), EC 6.3.2.6
   H(+) + (2S)-2-[5-amino-1-(5-O-phosphonato-beta-D-ribosyl)imidazole-4-carboxamido]succinate + ADP + phosphate <=> ATP + L-aspartate(1-) + 5-amino-1-(5-phosphonato-D-ribosyl)imidazole-4-carboxylate  (intracellular)
   Genes: PM3016_6886

67. 5-carboxyamino-1-(5-phospho-D-ribosyl)imidazole carboxymutase (MNXR591_i), EC 5.4.99.18
   5-amino-1-(5-phosphonato-D-ribosyl)imidazole-4-carboxylate <=> 5-carboxylatoamino-1-(5-O-phosphonato-D-ribosyl)imidazole(3-)  (intracellular)
   Genes: PM3016_6890

68. ATP:ADP phosphatransferase (MNXR883_i), EC 2.4.2.12, 2.7.4.6, 3.6.4.10
   ATP + ADP <=> ATP + ADP  (intracellular)
   Genes: PM3016_2820 or PM3016_3027 or PM3016_1595 or PM3016_418

69. ATP:AMP phosphotransferase (MNXR479_i), EC 2.7.4.3
   AMP + ATP <=> 2 ADP  (intracellular)
   Genes: PM3016_7048

70. ATP:IDP phosphotransferase (MNXR55766_i), EC 2.7.4.6
   H(+) + ATP + IDP <=> ITP(3-) + ADP  (intracellular)
   Genes: PM3016_2820 or PM3016_3027

71. Urate:oxygen oxidoreductase (MNXR7357_i), EC 1.7.3.3
   H2O + dioxygen + 7,9-dihydro-1H-purine-2,6,8(3H)-trione <=> 5-hydroxyisouric acid + hydrogen peroxide  (intracellular)
   Genes: PM3016_3460

72. 5-hydroxyisourate amidohydrolase (MNXR8375_i), EC 3.5.2.17
   H(+) + 5-hydroxy-2-oxo-4-ureido-2,5-dihydro-1H-imidazole-5-carboxylate <=> 5-hydroxyisouric acid + H2O  (intracellular)
   Genes: PM3016_3461

73. urate,NADH:oxygen oxidoreductase (5-hydroxyisourate forming) (MNXR8992_i), EC 1.14.13.113
   H(+) + NADH(2-) + dioxygen + 7,9-dihydro-1H-purine-2,6,8(3H)-trione <=> 5-hydroxyisouric acid + H2O + NAD(+)  (intracellular)
   Genes: PM3016_3460

74. guanosine 3'-diphosphate 5'-triphosphate 5'-phosphohydrolase (MNXR55609_i), EC 3.6.1.11, 3.6.1.40
   2 H(+) + guanosine 3',5'-bis(diphosphate) + phosphate <=> H(+) + guanosine 3'-diphosphate 5'-triphosphate + H2O  (intracellular)
   Genes: PM3016_1599

75. ATP:GTP 3'-diphosphotransferase (MNXR55610_i), EC 2.7.6.5
   H(+) + AMP + guanosine 3'-diphosphate 5'-triphosphate <=> ATP + GTP  (intracellular)
   Genes: PM3016_1942 or PM3016_6009

76. 2',3'-Cyclic GMP 3'-nucleotidohydrolase (MNXR37_i), EC 3.1.4.16
   H2O + 2',3'-cyclic GMP <=> H(+) + 3'-GMP  (intracellular)
   Genes: PM3016_6481

77. 2',3'-Cyclic AMP 3'-nucleotidohydrolase (MNXR36_i), EC 3.1.4.16
   H2O + 2',3'-cyclic AMP <=> H(+) + 3'-AMP  (intracellular)
   Genes: PM3016_6481

78. ATP:dIDP phosphotransferase (MNXR55758_i), EC 2.7.4.6
   dIDP + ATP <=> dITP + ADP  (intracellular)
   Genes: PM3016_2820 or PM3016_3027

79. ATP:adenosine 5'-phosphotransferase (MNXR486_i), EC 2.7.1.20, 2.7.1.74
   H(+) + AMP + ADP <=> adenosine + ATP  (intracellular)
   Genes: PM3016_1606

80. Adenosine 5'-monophosphate phosphohydrolase (MNXR3880_i), EC 3.1.3.1, 3.1.3.2, 3.1.3.31, 3.1.3.5, 3.1.3.6, 3.6.1.11, 3.6.1.5, 3.6.1.9
   adenosine + phosphate <=> AMP + H2O  (intracellular)
   Genes: PM3016_1606

81. Adenosine:phosphate alpha-D-ribosyltransferase (MNXR4522_i), EC 2.4.2.1, 2.4.2.28
   adenosine + phosphate <=> adenine + alpha-D-ribose 1-phosphate(2-)  (intracellular)
   Genes: PM3016_2950 or PM3016_2951 or PM3016_4693

82. Adenosine ribohydrolase (MNXR56080_i), EC 3.2.2.1, 3.2.2.7, 3.2.2.8
   H2O + adenosine <=> adenine + beta-D-ribose  (intracellular)
   Genes: PM3016_2950 or PM3016_2951 or PM3016_4693

83. guanosine:phosphate alpha-D-ribosyltransferase (MNXR4524_i), EC 2.4.2.1, 2.4.2.15
   guanine + alpha-D-ribose 1-phosphate(2-) <=> guanosine + phosphate  (intracellular)
   Genes: PM3016_2950 or PM3016_2951 or PM3016_4693

Genes: PM3016_1595, PM3016_418, PM3016_2820, PM3016_3027, PM3016_3832, PM3016_184, PM3016_4437, PM3016_4694, PM3016_78, PM3016_1991, PM3016_6461, PM3016_6464, PM3016_3463, PM3016_6882, PM3016_6877, PM3016_3215, PM3016_6880, PM3016_6879, PM3016_6881, PM3016_6887, PM3016_6886, PM3016_5106, PM3016_5249, PM3016_7041, PM3016_7074, PM3016_7075, PM3016_7184, PM3016_1590, PM3016_1620, PM3016_1929, PM3016_2, PM3016_5605, PM3016_7162, PM3016_7174, PM3016_7048, PM3016_3243, PM3016_7461, PM3016_1606, PM3016_6014, PM3016_2950, PM3016_2951, PM3016_4693, PM3016_7268, PM3016_526, PM3016_7123, PM3016_1968, PM3016_6480, PM3016_7430, PM3016_5250, PM3016_3462, PM3016_3460, PM3016_1089, PM3016_1090, PM3016_1091, PM3016_3461, PM3016_1599, PM3016_1942, PM3016_6009, PM3016_7035, PM3016_3734, PM3016_6883, PM3016_6884, PM3016_6885, PM3016_6103, PM3016_6481, PM3016_295, PM3016_2943, PM3016_6890, PM3016_3459